AGORA2 Escherichia coli FDA517: Vitamin B6 metabolism
Organism: Escherichia coli FDA517
15 reactions and 21 genes.

reaction | equation | compartment | EC | gene rule | PMID
Erythrose 4-phosphate dehydrogenase | D-Erythrose 4-phosphate + Water + Nicotinamide adenine dinucleotide ⇌ 4-Phospho-D-erythronate + 2 proton + Nicotinamide adenine dinucleotide - reduced | cytosol | 1.2.1.72 | (ECFDA517_RS14075 or ECFDA517_RS11695) or (WP_000218480.1 or ECFDA517_RS21445) | -
Erythronate 4-phosphate (4per) dehydrogenase | 4-Phospho-D-erythronate + Nicotinamide adenine dinucleotide ⇌ proton + Nicotinamide adenine dinucleotide - reduced + 2-Oxo-3-hydroxy-4-phosphobutanoate | cytosol | 1.1.1.290 | 1005473.3.3242_3.peg | -
O-Phospho-4-hydroxy-L-threonine:2-oxoglutarate aminotransferase | L-glutamate + 2-Oxo-3-hydroxy-4-phosphobutanoate ⇌ 2-Oxoglutarate + O-Phospho-4-hydroxy-L-threonine | cytosol | 2.6.1.52 | 1005473.3.1253.peg | -
4-Hydroxy-L-threonine synthase | Water + O-Phospho-4-hydroxy-L-threonine → 4-Hydroxy-L-threonine + hydrogenphosphate | cytosol | 4.2.3.1 | ECFDA517_RS00910 or WP_000781063.1 | -
NAD-dependent threonine 4-phosphate dehydrogenase | Nicotinamide adenine dinucleotide + O-Phospho-4-hydroxy-L-threonine ⇌ 2-Amino-3-oxo-4-phosphonooxybutyrate + proton + Nicotinamide adenine dinucleotide - reduced | cytosol | 1.1.1.262 | 1005473.3.223_6.peg | -
4-hydroxythreonine-4-phosphate dehydrogenase | 2-Amino-3-oxo-4-phosphonooxybutyrate + proton → 3-Amino-2-oxopropyl phosphate + Carbon dioxide | cytosol | 1.1.1.262 | ECFDA517_RS01180 or WP_000241259.1 | -
pyridoxine 5-phosphate synthase | 3-Amino-2-oxopropyl phosphate + 1-deoxy-D-xylulose 5-phosphate → 2 Water + proton + Pyridoxine 5-phosphate + hydrogenphosphate | cytosol | 2.6.99.2 | 1005473.3.3542.peg | -
Pyridoxine 5-Phosphate Oxidase | O2 + Pyridoxine 5-phosphate → Hydrogen peroxide + Pyridoxal 5-phosphate | cytosol | 1.4.3.5 | 1005473.3.2356.peg | -
Pyridoxal 5-Phosphate Phosphatase | Water + Pyridoxal 5-phosphate → hydrogenphosphate + Pyridoxal | cytosol | 3.1.3.74 | 1005473.3.1040_16.peg | -
Pyridoxal Kinase | ATP + Pyridoxal → ADP + proton + Pyridoxal 5-phosphate | cytosol | 2.7.1.35 | 1005473.3.2354_11.peg or 1005473.3.3344_11.peg | -
pyridoxine 5-phosphate oxidase (anaerboic | Nicotinamide adenine dinucleotide + Pyridoxine 5-phosphate → proton + Nicotinamide adenine dinucleotide - reduced + Pyridoxal 5-phosphate | cytosol | 1.4.3.5 | - | -
4-(phosphonooxy)threonine:NAD oxidoreductase | Nicotinamide adenine dinucleotide + O-Phospho-4-hydroxy-L-threonine ⇌ 3-Amino-2-oxopropyl phosphate + Carbon dioxide + Nicotinamide adenine dinucleotide - reduced | cytosol | - | ECFDA517_RS01180 or WP_000241259.1 | -
Pyridoxamine Kinase | ATP + Pyridoxamine → ADP + proton + Pyridoxamine 5-phosphate | cytosol | 2.7.1.35 | (ECFDA517_RS18570 or ECFDA517_RS13320) or (ECFDA517_RS00905 or WP_000241671.1) | -
Pyridoxamine 5-Phosphate Oxidase | Water + O2 + Pyridoxamine 5-phosphate → Hydrogen peroxide + Ammonium + Pyridoxal 5-phosphate | cytosol | 1.4.3.5 | ECFDA517_RS13330 | -
Pyridoxine Kinase | ATP + Pyridoxine → ADP + proton + Pyridoxine 5-phosphate | cytosol | 2.7.1.35 | (ECFDA517_RS13320 or ECFDA517_RS18570) or (ECFDA517_RS00905 or WP_000241671.1) | -